AGORA2 Streptococcus agalactiae GB00557: Tryptophan metabolism
Organism: Streptococcus agalactiae GB00557
6 reactions and 6 genes.

1. 5-Hydroxy-L-Tryptophan Decarboxy-Lyase, EC 4.1.1.28
   5-hydroxy-L-tryptophan + H+ => CO2 + Serotonin  (cytosol)
   Genes: WP_000019275.1 or SAG0329_RS111405

2. 5-Hydroxykynurenamine Decarboxy-Lyase, EC 4.1.1.28
   5-hydroxykynurenine + H+ => 5-Hydroxykynurenamine + CO2  (cytosol)
   Genes: SAG0329_RS111405 or WP_000019275.1

3. Acetyl Coenzyme A C-Acetyltransferase, EC 2.3.1.9
   2 Acetyl-CoA <=> Acetoacetyl-CoA + CoA  (cytosol)
   Genes: SAG0329_RS112195 or (SAG0329_RS112195 or WP_000796102.1)

4. 5-(2-Formylethyl)-4,6-dihydroxypicolinate: NADP+ Oxidoreductase
   5-(beta-Formylethyl)-4,6-dihydroxypicolinate + H2O + NADP+ <=> 5-(beta-Carboxyethyl)-4,6-dihydroxypicolinate + 2 H+ + NADPH  (cytosol)
   Genes: SAG0329_RS119900 or WP_000542446.1

5. 5-(2-Formylethyl)-4,6-dihydroxypicolinate: NAD+ Oxidoreductase
   5-(beta-Formylethyl)-4,6-dihydroxypicolinate + H2O + NAD+ <=> 5-(beta-Carboxyethyl)-4,6-dihydroxypicolinate + 2 H+ + NADH  (cytosol)
   Genes: SAG0329_RS119900 or WP_000542446.1

6. L-Tryptophan Decarboxy-Lyase, EC 4.1.1.28
   H+ + L-tryptophan => CO2 + Tryptamine  (cytosol)
   Genes: WP_000019275.1 or SAG0329_RS111405

Genes: WP_000019275.1, SAG0329_RS111405, SAG0329_RS112195, WP_000796102.1, SAG0329_RS119900, WP_000542446.1